Reactions with no subsystem in Escherichia coli O104 H4 str Ec11 9941
Subsystem of AGORA2 Escherichia coli O104 H4 str Ec11 9941, a genome-scale metabolic model of Escherichia coli O104 H4 str Ec11 9941, version 2.01. It holds 41 reactions and 20 genes.

1. ATP synthase (four protons for one ATP), periplasmatic
   ADP [cytosol] + 4 proton [periplasm] + hydrogenphosphate [cytosol] -> ATP [cytosol] + Water [cytosol] + 3 proton [cytosol]

2. cytochrome oxidase bd (ubiquinol-8: 2 protons), periplasmatic
   2 proton [cytosol] + 0.5 O2 [cytosol] + Ubiquinol-8 [cytosol] -> Water [cytosol] + 2 proton [periplasm] + Ubiquinone-8 [cytosol]

3. formate dehydrogenase (quinone-8: 2 protons), periplasmatic
   Formate [cytosol] + 3 proton [cytosol] + Ubiquinone-8 [cytosol] -> Carbon dioxide [cytosol] + 2 proton [periplasm] + Ubiquinol-8 [cytosol]

4. FMNH2-dependent monooxygenase, EC 1.14.14.5
   Reduced FMN + Isethionic acid + O2 -> FMN + glycolaldehyde + Water + proton + Sulfite  (cytosol)
   Genes: AK817_RS20175 or WP_000055996.1
   MetaNetX MNXR82815

5. FMNH2-dependent monooxygenase (methanesulfonate), EC 1.14.14.34, 1.14.14.5, 1.14.14.
   Reduced FMN + methanesulfonate + O2 -> formaldehyde + FMN + Water + proton + Sulfite  (cytosol)
   Genes: AK817_RS20175 or WP_000055996.1
   MetaNetX MNXR82816

6. FMNH2-dependent monooxygenase (ethanesulfonate)
   ethanesulfonate + Reduced FMN + O2 -> Acetaldehyde + FMN + Water + proton + Sulfite  (cytosol)
   Genes: AK817_RS20175 or WP_000055996.1
   MetaNetX MNXR82817

7. FMNH2-dependent monooxygenase (butanesulfonate), EC 1.14.14.5
   butanesulfonate + Reduced FMN + O2 -> Butanal + FMN + Water + proton + Sulfite  (cytosol)
   Genes: AK817_RS20175 or WP_000055996.1
   MetaNetX MNXR82818

8. FMN-dependent monooxygenase (hexanesulfonate)
   Reduced FMN + hexanesulfonate + O2 -> FMN + Water + proton + hexanal + Sulfite  (cytosol)
   Genes: AK817_RS20175 or WP_000055996.1
   MetaNetX MNXR94327

9. FMNH2-dependent monooxygenase (sulfoacetate)
   Reduced FMN + O2 + sulfoacetate -> FMN + glyoxylate + Water + proton + Sulfite  (cytosol)
   Genes: AK817_RS20175 or WP_000055996.1
   MetaNetX MNXR82820

10. Fe2 NAD oxidoreductase
   2 Fe2+ + proton + Nicotinamide adenine dinucleotide <-> 2 Fe3+ + Nicotinamide adenine dinucleotide - reduced  (cytosol)
   Genes: AK817_RS19535
   MetaNetX MNXR7459

11. bio1
   0.0030965 10-Formyltetrahydrofolate + 0.0030965 2-Demethylmenaquinone 8 + 0.0030965 5-Methyltetrahydrofolate + 0.0030965 acyl carrier protein + 0.025011 Peptidoglycan polymer (n subunits) + 0.0030965 Adenosylcobalamin + 0.42793 L-alanine + 0.0030965 S-Adenosyl-L-methionine + 0.2467 L-arginine + 0.20083 L-asparagine + 0.20083 L-aspartate + 40.1102 ATP + 0.0030965 calcium(2+) + 0.0030965 Chloride + 0.010648 cardiolipin (tetraoctadecanoyl, n-C18:0) + 0.010648 cardiolipin (14-methyl-hexadecanoyl, anteiso-C17) + 0.010648 cardiolipin (15-methyl-hexadecanoyl, iso-C17) + 0.0030965 Coenzyme A + 0.0030965 Co2+ + 0.025011 core oligosaccharide lipid A + 0.084104 CTP + 0.0030965 Cu2+ + 0.076147 L-cysteine + 0.015732 dATP + 0.016309 dCTP + 0.016309 dGTP + DNA replication + 0.02504 dTDP-L-rhamnose + 0.015732 dTTP + 0.0030965 Flavin adenine dinucleotide oxidized + 0.0030965 Fe2+ + 0.0030965 Fe3+ + 0.21909 L-glutamine + 0.21909 L-glutamate + 0.50987 Glycine + 0.0030965 Reduced glutathione + 0.13541 GTP + 35.5403 Water + 0.079264 L-histidine + 0.2418 L-isoleucine + 0.0030965 potassium + 0.02504 KDO(2)-lipid IV(A) with laurate + 0.37539 L-leucine + 0.28544 L-lysine + 0.1278 L-methionine + 0.0030965 magnesium + 0.0030965 Mn2+ + 0.0030965 Menaquinone 8 + 0.0030965 Nicotinamide adenine dinucleotide + 0.0030965 Nicotinamide adenine dinucleotide phosphate + 0.010648 phosphatidylethanolamine (dioctadecanoyl, n-C18:0) + 0.010648 Phosphatidylethanolamine (14-methyl-hexadecanoyl, anteiso-C17) + 0.010648 Phosphatidylethanolamine (15-methyl-hexadecanoyl, iso-C17) + 0.010648 Phosphatidylglycerol (dioctadecanoyl, n-C18:0) + 0.010648 Phosphatidylglycerol (14-methyl-hexadecanoyl, anteiso-C17) + 0.010648 Phosphatidylglycerol (15-methyl-hexadecanoyl, iso-C17) + 0.15452 L-phenylalanine + 0.0030965 Protoheme + 0.18435 L-proline + Protein biosynthesis + 0.0030965 Putrescine + 0.0030965 Pyridoxal 5-phosphate + 0.0030965 Ubiquinone-8 + 0.0030965 Riboflavin + RNA transcription + 0.17946 L-serine + 0.0030965 Siroheme + 0.0030965 sulfate + 0.0030965 Spermidine + 0.0030965 5,6,7,8-Tetrahydrofolate + 0.0030965 Thiamine diphosphate + 0.21107 L-threonine + 0.047202 L-tryptophan + 0.12068 L-tyrosine + 0.025011 Undecaprenyl diphosphate + 0.090832 UTP + 0.35223 L-valine + 0.0030965 Zinc -> 0.025011 Peptidoglycan polymer (n-1 subunits) + 40 ADP + 0.0030965 apoprotein + Produced biomass + 0.0030965 Cobinamide + 0.0030965 5,6-Dimethylbenzimidazole + 40 proton + 39.9969 hydrogenphosphate + 0.4846 Diphosphate  (cytosol)

12. flavin reductase (NAD), EC 1.5.1.36, 1.5.1.41
   proton + Nicotinamide adenine dinucleotide - reduced + Riboflavin -> Nicotinamide adenine dinucleotide + Reduced riboflavin  (cytosol)
   Genes: AK817_RS17855
   MetaNetX MNXR82867

13. frdo, EC 1.18.1.2
   Reduced ferredoxin + Nicotinamide adenine dinucleotide phosphate -> Oxidized ferredoxin + proton + Nicotinamide adenine dinucleotide phosphate - reduced  (cytosol)
   Genes: WP_001287005.1 or AK817_RS11870 or WP_000796320.1

14. hydrogen:ferredoxin oxidoreductase, EC 1.12.7.2
   Reduced ferredoxin -> Oxidized ferredoxin + Hydrogen  (cytosol)

15. hydrogenase (ubiquinone-8: 2 protons), periplasmatic
   Hydrogen [cytosol] + 2 proton [cytosol] + Ubiquinone-8 [cytosol] -> 2 proton [periplasm] + Ubiquinol-8 [cytosol]

16. Hydrogenase (menaquinone8: 2 protons), periplasmatic
   Hydrogen [cytosol] + 2 proton [cytosol] + Menaquinone 8 [cytosol] -> 2 proton [periplasm] + Menaquinol 8 [cytosol]

17. Cytochrome oxidase, proton pump (Menaquinol), periplasmatic
   4 proton [cytosol] + Menaquinol 8 [cytosol] + 0.5 O2 [cytosol] -> Water [cytosol] + 4 proton [periplasm] + Menaquinone 8 [cytosol]

18. NADH dehydrogenase (menaquinone-8 & 0 protons), EC 1.6.5.3
   proton + Menaquinone 8 + Nicotinamide adenine dinucleotide - reduced -> Menaquinol 8 + Nicotinamide adenine dinucleotide  (cytosol)
   Genes: AK817_RS21905 or WP_000211045.1
   MetaNetX MNXR83428

19. cytochrome oxidase bd (menaquinol-8: 2 protons), periplasmatic
   2 proton [cytosol] + Menaquinol 8 [cytosol] + 0.5 O2 [cytosol] -> Water [cytosol] + 2 proton [periplasm] + Menaquinone 8 [cytosol]

20. Dimethyl sulfoxide reductase (Menaquinol 8), EC 1.8.5.3
   Dimethyl sulfoxide + Menaquinol 8 -> Dimethyl sulfide + Water + Menaquinone 8  (cytosol)
   Genes: AK817_RS19960 and (AK817_RS24375 or AK817_RS19965) and AK817_RS19970
   MetaNetX MNXR26703

21. Dimethyl sulfoxide reductase (Menaquinol), periplasmatic
   Dimethyl sulfoxide [periplasm] + Menaquinol 8 [cytosol] -> Dimethyl sulfide [periplasm] + Water [periplasm] + Menaquinone 8 [cytosol]

22. Ammonia-forming cytochrome c nitrite reductase, periplasmic (Menaquinol), periplasmatic
   2 proton [periplasm] + 3 Menaquinol 8 [cytosol] + Nitrite [periplasm] -> 2 Water [periplasm] + 3 Menaquinone 8 [cytosol] + Ammonium [periplasm]

23. Nitrate reductase (Menaquinol-8), periplasmatic
   2 proton [cytosol] + Menaquinol 8 [cytosol] + Nitrate [cytosol] -> Water [cytosol] + 2 proton [periplasm] + Menaquinone 8 [cytosol] + Nitrite [cytosol]

24. nitrite Reductase (NADH), EC 1.7.1.15
   5 proton + 3 Nicotinamide adenine dinucleotide - reduced + Nitrite -> 2 Water + 3 Nicotinamide adenine dinucleotide + Ammonium  (cytosol)
   Genes: 1240759.3.1711_51.peg
   MetaNetX MNXR83471

25. Nitrite reductase (NADP), EC 1.7.1.4
   5 proton + 3 Nicotinamide adenine dinucleotide phosphate - reduced + Nitrite -> 2 Water + 3 Nicotinamide adenine dinucleotide phosphate + Ammonium  (cytosol)
   Genes: 1240759.3.1711_51.peg
   MetaNetX MNXR83472

26. Cytochrome c nitrite reductase, EC 1.7.2.2
   6 Ferricytochrome c + 2 Water + Ammonium <-> 6 Ferrocytochrome C + 8 proton + Nitrite  (cytosol)
   Genes: AK817_RS12690
   MetaNetX MNXR93873

27. Respiratory nitrate reductase, periplasmic (Menaquinol), periplasmatic
   Menaquinol 8 [cytosol] + Nitrate [periplasm] -> Water [periplasm] + Menaquinone 8 [cytosol] + Nitrite [periplasm]

28. Ammonia-forming cytochrome c nitrite reductase, periplasmic (Ubiquinol), periplasmatic
   2 proton [periplasm] + Nitrite [periplasm] + 3 Ubiquinol-8 [cytosol] -> 2 Water [periplasm] + Ammonium [periplasm] + 3 Ubiquinone-8 [cytosol]

29. Trimethylamine N-oxide reductase (menaquinol 8), EC 1.6.6.9
   proton + Menaquinol 8 + Trimethylamine N-oxide -> Water + Menaquinone 8 + trimethylamine  (cytosol)
   Genes: AK817_RS19960 and (AK817_RS19965 or AK817_RS24375) and AK817_RS19970
   MetaNetX MNXR26708

30. Trimethylamine N-oxide reductase menaquinol 8 (extracellular) irreversible, periplasmatic
   proton [periplasm] + Menaquinol 8 [cytosol] + Trimethylamine N-oxide [periplasm] -> Water [periplasm] + Menaquinone 8 [cytosol] + trimethylamine [periplasm]

31. Trimethylamine N-oxide reductase demethylmenaquinol 8 (extracellular), periplasmatic
   2-Demethylmenaquinol 8 [cytosol] + proton [periplasm] + Trimethylamine N-oxide [periplasm] <-> 2-Demethylmenaquinone 8 [cytosol] + Water [periplasm] + trimethylamine [periplasm]

32. Hydrogenase (Demethylmenaquinone-8: 2 protons), EC 1.12.99.6
   2-Demethylmenaquinone 8 + Hydrogen -> 2-Demethylmenaquinol 8  (cytosol)
   Genes: (AK817_RS06790 or AK817_RS20375) and (AK817_RS06805 or AK817_RS20370)
   MetaNetX MNXR69268

33. Dimethyl sulfoxide reductase (Demethylmenaquinol 8), EC 1.8.5.3
   2-Demethylmenaquinol 8 + Dimethyl sulfoxide -> 2-Demethylmenaquinone 8 + Dimethyl sulfide + Water  (cytosol)
   Genes: (AK817_RS24375 or AK817_RS19965) and AK817_RS19970 and AK817_RS19960
   MetaNetX MNXR26772

34. NADH dehydrogenase (demethylmenaquinone-8 & 0 protons), EC 1.6.5.3
   2-Demethylmenaquinone 8 + proton + Nicotinamide adenine dinucleotide - reduced -> 2-Demethylmenaquinol 8 + Nicotinamide adenine dinucleotide  (cytosol)
   Genes: WP_000211045.1 or AK817_RS21905
   MetaNetX MNXR26765

35. Dimethyl sulfoxide reductase (2-demethylmenaquinone), periplasmatic
   2-Demethylmenaquinol 8 [cytosol] + Dimethyl sulfoxide [periplasm] -> 2-Demethylmenaquinone 8 [cytosol] + Dimethyl sulfide [periplasm] + Water [periplasm]

36. Trimethylamine N-oxide reductase (demethylmenaquinol 8), EC 1.6.6.9
   2-Demethylmenaquinol 8 + proton + Trimethylamine N-oxide -> 2-Demethylmenaquinone 8 + Water + trimethylamine  (cytosol)
   Genes: (AK817_RS19965 or AK817_RS24375) and AK817_RS19970 and AK817_RS19960
   MetaNetX MNXR26771

37. NADH dehydrogenase (ubiquinone-8 ), EC 1.6.5.3
   proton + Nicotinamide adenine dinucleotide - reduced + Ubiquinone-8 -> Nicotinamide adenine dinucleotide + Ubiquinol-8  (cytosol)
   Genes: AK817_RS21905 or WP_000211045.1
   MetaNetX MNXR83430

38. NADH dehydrogenase (ubiquinone-8 & 3.5 protons), periplasmatic
   4.5 proton [cytosol] + Nicotinamide adenine dinucleotide - reduced [cytosol] + Ubiquinone-8 [cytosol] -> 3.5 proton [periplasm] + Nicotinamide adenine dinucleotide [cytosol] + Ubiquinol-8 [cytosol]

39. Nitrate reductase (Ubiquinol-8), periplasmatic
   2 proton [cytosol] + Nitrate [cytosol] + Ubiquinol-8 [cytosol] -> Water [cytosol] + 2 proton [periplasm] + Nitrite [cytosol] + Ubiquinone-8 [cytosol]

40. Respiratory nitrate reductase, periplasmic (Ubiquinol), periplasmatic
   Nitrate [periplasm] + Ubiquinol-8 [cytosol] -> Water [periplasm] + Nitrite [periplasm] + Ubiquinone-8 [cytosol]

41. sn-glycerol 3-phosphate:quinone oxidoreductase
   Glycerol 3-phosphate + Chinone <-> Dihydroxyacetone phosphate + Hydroquinone  (cytosol)
   Genes: WP_000448139.1

Genes: AK817_RS19960, AK817_RS24375, AK817_RS19965, AK817_RS19970, AK817_RS20175, WP_000055996.1, AK817_RS19535, AK817_RS17855, WP_001287005.1, AK817_RS11870, WP_000796320.1, AK817_RS06790, AK817_RS20375, AK817_RS06805, AK817_RS20370, AK817_RS21905, WP_000211045.1, 1240759.3.1711_51.peg, AK817_RS12690, WP_000448139.1